Glycerophospholipid metabolism in Salmonella enterica subsp enterica serovar Newport str Henan 3 (part 1 of 2)
Subsystem of AGORA2 Salmonella enterica subsp enterica serovar Newport str Henan 3, a genome-scale metabolic model of Salmonella enterica subsp enterica serovar Newport str Henan 3, version 2.01. It holds 203 reactions and 67 genes.

reaction | equation | compartment | EC | gene rule | PMID
CDPcholine:1-alkenyl-2-acylglycerol cholinephosphotransferase | 1-Alkenyl-2-acylglycerol + CDPcholine <=> Choline plasmalogen + CMP + H+ | cytosol | - | WP_000039995.1 | -
Acetyl-CoA:1-alkyl-sn-glycero-3-phosphate 2-O-acetyltransferase | 1-alkyl-sn-glycerol 3-phosphate(1-) + Acetyl-CoA + H+ <=> 2-Acetyl-1-alkyl-sn-glycero-3-phosphate + CoA | cytosol | - | G208_RS28725 or WP_001263889.1 | -
14-methyl-hexa-decanoyl-ACP[acyl-carrier-protein] transferase | 14-methyl-hexa-decanoyl-ACP + CoA <=> acyl carrier protein + fa12coa,Anteiso-C17:0 CoA Anteisoheptadecanoyl-CoA | cytosol | 2.3.1.180 | G208_RS29310 | -
2-methylbutanoyl-CoA[acyl-carrier-protein] transferase | 2-methylbutanoyl-CoA(4-) + acyl carrier protein <=> 2-methylbutanoyl-ACP,2-methylbutyryl-ACP + CoA | cytosol | 2.3.1.180 | G208_RS29310 | -
12-methyl-tetra-decanoyl-ACP[acyl-carrier-protein] transferase | 12-methyl-tetra-decanoyl-ACP + CoA <=> acyl carrier protein + fa4coa,Anteiso-C15:0 CoA Anteisopentadecanoyl-CoA | cytosol | 2.3.1.180 | G208_RS29310 | -
2-methylpropionyl-CoA[acyl-carrier-protein] transferase | acyl carrier protein + isobutyryl-CoA(4-) <=> 2-methylpropionyl-ACP,isobutyryl-ACP + CoA | cytosol | 2.3.1.180 | G208_RS29310 | -
14-methyl-pentadecanoyl-ACP[acyl-carrier-protein] transferase | 14-methyl-pentadecanoyl-ACP + CoA <=> acyl carrier protein + fa6coa,Iso-C16:0 CoA Isohexadecanoyl-CoA | cytosol | 2.3.1.180 | G208_RS29310 | -
15-methyl-hexa-decanoyl-ACP[acyl-carrier-protein] transferase | 15-methyl-hexa-decanoyl-ACP + CoA <=> acyl carrier protein + fa11coa, Iso-C17:0 CoA Isoheptadecanoyl-CoA | cytosol | 2.3.1.180 | G208_RS29310 | -
13-methyl-tetra-decanoyl-ACP[acyl-carrier-protein] transferase | 13-methyl-tetra-decanoyl-ACP + CoA <=> acyl carrier protein + fa3coa,Iso-C15:0 CoA Isopentadecanoyl-CoA | cytosol | 2.3.1.180 | G208_RS29310 | -
12-methyl-tridecanoyl-ACP[acyl-carrier-protein] transferase | 12-methyl-tridecanoyl-ACP + CoA <=> acyl carrier protein + fa1coa,Iso-C14:0 CoA Isotetradecanoyl-CoA | cytosol | 2.3.1.180 | G208_RS29310 | -
3-methylbutanoyl-CoA[acyl-carrier-protein] transferase | acyl carrier protein + Isovaleryl-CoA <=> 3-methylbutanoyl-ACP,isovaleryl-ACP + CoA | cytosol | 2.3.1.180 | G208_RS29310 | -
hexadecanoyl-ACP[acyl-carrier-protein] transferase | CoA + Palmitoyl-ACP (n-C16:0ACP) <=> acyl carrier protein + Palmitoyl-CoA (n-C16:0CoA) | cytosol | 2.3.1.180 | G208_RS29310 | -
stearyl-ACP[acyl-carrier-protein] transferase | CoA + Octadecanoyl-ACP (n-C18:0ACP) <=> acyl carrier protein + Stearoyl-CoA (n-C18:0CoA) | cytosol | 2.3.1.180 | G208_RS29310 | -
tetradecanoyl-ACP[acyl-carrier-protein] transferase | CoA + Myristoyl-ACP (n-C14:0ACP) <=> acyl carrier protein + Tetradecanoyl-CoA (n-C14:0CoA) | cytosol | 2.3.1.180 | G208_RS29310 | -
myristoyl-1-acylglycerol-3-phosphate O-acyltransferase | 1-tetradecanoyl-sn-glycerol 3-phosphate + Tetradecanoyl-CoA (n-C14:0CoA) => CoA + 1,2-ditetradecanoyl-sn-glycerol 3-phosphate | cytosol | 2.3.1.51 | G208_RS35485 or WP_000965730.1 | -
CDP-diacylglycerol synthetase (n-C14:0) | CTP + H+ + 1,2-ditetradecanoyl-sn-glycerol 3-phosphate => CDP-1,2-ditetradecanoylglycerol + Diphosphate | cytosol | 2.7.7.41 | G208_RS34495 or WP_000922422.1 | -
CDP-Diacylglycerol pyrophostatase (n-C14:0) | CDP-1,2-ditetradecanoylglycerol + H2O => CMP + 2 H+ + 1,2-ditetradecanoyl-sn-glycerol 3-phosphate | cytosol | 3.6.1.26 | WP_000750762.1 or G208_RS43550 | -
Phosphatidylglycerol synthase (n-C14:0) | CDP-1,2-ditetradecanoylglycerol + Glycerol 3-phosphate => CMP + H+ + Phosphatidylglycerophosphate (ditetradecanoyl, n-C14:0) | cytosol | 2.7.8.5 | WP_001160192.1 or G208_RS25590 | -
phosphatidylglycerol phosphate phosphatase (n-C14:0) | H2O + Phosphatidylglycerophosphate (ditetradecanoyl, n-C14:0) => Phosphatidylglycerol (ditetradecanoyl, n-C14:0) + phosphate | cytosol | 3.1.3.27 | (G208_RS42495 or WP_000154063.1) or (WP_000948651.1 or G208_RS26760) | -
myristoyl-cardiolipin synthase | 2 Phosphatidylglycerol (ditetradecanoyl, n-C14:0) <=> cardiolipin (tetratetradecanoyl, n-C14:0) + Glycerol | cytosol | 2.7.8.- | G208_RS26610 or G208_RS30995 | -
palmitoyl-cardiolipin synthase | 2 Phosphatidylglycerol (dihexadecanoyl, n-C16:0) <=> cardiolipin (tetrahexadecanoyl, n-C16:0) + Glycerol | cytosol | 2.7.8.- | G208_RS26610 or G208_RS30995 | -
stearoyl-cardiolipin synthase | 2 Phosphatidylglycerol (dioctadecanoyl, n-C18:0) <=> cardiolipin (tetraoctadecanoyl, n-C18:0) + Glycerol | cytosol | 2.7.8.- | G208_RS30995 or G208_RS26610 | -
anteisopentadecanoyl-cardiolipin synthase | 2 Phosphatidylglycerol (12-methyl-tetradecanoyl, anteiso-C15) <=> cardiolipin (12-methyl-tetradecanoyl, anteiso-C15) + Glycerol | cytosol | 2.7.8.- | G208_RS30995 or G208_RS26610 | -
anteisoheptadecanoyl-cardiolipin synthase | 2 Phosphatidylglycerol (14-methyl-hexadecanoyl, anteiso-C17) <=> cardiolipin (14-methyl-hexadecanoyl, anteiso-C17) + Glycerol | cytosol | 2.7.8.- | G208_RS30995 or G208_RS26610 | -
isotetradecanoyl-cardiolipin synthase | 2 Phosphatidylglycerol (12-methyltridecanoyl, iso-C14) <=> cardiolipin (12-methyl-tridecanoyl, iso-C14) + Glycerol | cytosol | 2.7.8.- | G208_RS26610 or G208_RS30995 | -
isopentadecanoyl-cardiolipin synthase | 2 Phosphatidylglycerol (13-methyltetradecanoyl, iso-C15) <=> cardiolipin (13-methyl-tetradecanoyl, iso-C15) + Glycerol | cytosol | 2.7.8.- | G208_RS30995 or G208_RS26610 | -
isohexadecanoyl-cardiolipin synthase | 2 Phosphatidylglycerol (14-methylpentadecanoyl, iso-C16) <=> cardiolipin (14-methyl-pentadecanoyl, iso-C16) + Glycerol | cytosol | 2.7.8.- | G208_RS26610 or G208_RS30995 | -
isoheptadecanoyl-cardiolipin synthase | 2 Phosphatidylglycerol (15-methyl-hexadecanoyl, iso-C17) <=> cardiolipin (15-methyl-hexadecanoyl, iso-C17) + Glycerol | cytosol | 2.7.8.- | G208_RS30995 or G208_RS26610 | -
Glycerol dehydrogenase | Glycerol + NAD+ => glycerone + H+ + NADH | cytosol | 1.1.1.6 | (G208_RS43765 or WP_000258846.1 or WP_000374031.1 or G208_RS45490 or G208_RS40300) or (G208_RS43765 or WP_000374031.1 or WP_000258846.1 or G208_RS45490 or G208_RS40300) | -
Glycerol Kinase | ATP + Glycerol => ADP + Glycerol 3-phosphate + H+ | cytosol | 2.7.1.30 | WP_000136809.1 or G208_RS43650 | -
glycerol-3-phosphate acyltransferase (C12:0) | Dodecanoyl-ACP (n-C12:0ACP) + Glycerol 3-phosphate => 1-acyl-sn-glycerol 3-phosphate(2-) + acyl carrier protein | cytosol | 2.3.1.15 | (G208_RS31640 or WP_001272784.1) or (G208_RS35315 and G208_RS29320) | -
1-tetradecanoyl-sn-glycerol 3-phosphate O-acyltransferase (n-C12:0) | 1-acyl-sn-glycerol 3-phosphate(2-) + Dodecanoyl-ACP (n-C12:0ACP) => acyl carrier protein + 1,2-didodecanoyl-sn-glycerol 3-phosphate | cytosol | 2.3.1.51 | WP_000965730.1 or G208_RS35485 | -
CDP-diacylglycerol synthetase (n-C12:0) | CTP + H+ + 1,2-didodecanoyl-sn-glycerol 3-phosphate => CDP-1,2-didodecanoylglycerol + Diphosphate | cytosol | 2.7.7.41 | G208_RS34495 or WP_000922422.1 | -
CDP-Diacylglycerol pyrophostatase (n-C12:0) | CDP-1,2-didodecanoylglycerol + H2O => CMP + 2 H+ + 1,2-didodecanoyl-sn-glycerol 3-phosphate | cytosol | 3.6.1.26 | WP_000750762.1 or G208_RS43550 | -
Phosphatidylglycerol synthase (n-C12:0) | CDP-1,2-didodecanoylglycerol + Glycerol 3-phosphate => CMP + H+ + Phosphatidylglycerophosphate (didodecanoyl, n-C12:0) | cytosol | 2.7.8.5 | WP_001160192.1 or G208_RS25590 | -
phosphatidylglycerol phosphate phosphatase (n-C14:0) | H2O + Phosphatidylglycerophosphate (didodecanoyl, n-C12:0) => Phosphatidylglycerol (didodecanoyl, n-C12:0) + phosphate | cytosol | 3.1.3.27 | (G208_RS42495 or WP_000154063.1) or (WP_000948651.1 or G208_RS26760) | -
Phosphatidylserine syntase (n-C12:0) | CDP-1,2-didodecanoylglycerol + L-serine => CMP + H+ + phosphatidylserine (didodecanoyl, n-C12:0) | cytosol | 2.7.8.8 | G208_RS39895 | -
Phosphatidylserine decarboxylase (n-C12:0) | H+ + phosphatidylserine (didodecanoyl, n-C12:0) => CO2 + phosphatidylethanolamine (didodecanoyl, n-C12:0) | cytosol | 4.1.1.65 | G208_RS32220 | -
Lysophospholipase L1 (2-acylglycerophosphotidate, n-C12:0) | 1-acyl-sn-glycerol 3-phosphate(2-) + H2O => laurate + Glycerol 3-phosphate + H+ | cytosol | 3.1.1.5 | G208_RS45980 or WP_000487685.1 | -
glycerol-3-phosphate acyltransferase (C14:0) | Glycerol 3-phosphate + Myristoyl-ACP (n-C14:0ACP) => 1-tetradecanoyl-sn-glycerol 3-phosphate + acyl carrier protein | cytosol | 2.3.1.15 | (G208_RS31640 or WP_001272784.1) or (G208_RS29320 and G208_RS35315) | -
1-tetradecanoyl-sn-glycerol 3-phosphate O-acyltransferase (n-C14:0) | 1-tetradecanoyl-sn-glycerol 3-phosphate + Myristoyl-ACP (n-C14:0ACP) => acyl carrier protein + 1,2-ditetradecanoyl-sn-glycerol 3-phosphate | cytosol | 2.3.1.51 | G208_RS35485 or WP_000965730.1 | -
Lysophospholipase L1 (2-acylglycerophosphotidate, n-C14:0) | 1-tetradecanoyl-sn-glycerol 3-phosphate + H2O => Glycerol 3-phosphate + H+ + tetradecanoate (n-C14:0) | cytosol | 3.1.1.5 | G208_RS45980 or WP_000487685.1 | -
glycerol-3-phosphate acyltransferase (C14:1) | Glycerol 3-phosphate + cis-tetradec-7-enoyl-[acyl-carrier protein] (n-C14:1) => 1-tetradec-7-enoyl-sn-glycerol 3-phosphate + acyl carrier protein | cytosol | 2.3.1.15 | (G208_RS31640 or WP_001272784.1) or (G208_RS35315 and G208_RS29320) | -
1-tetradec-7-enoyl-sn-glycerol 3-phosphate O-acyltransferase (n-C14:1) | 1-tetradec-7-enoyl-sn-glycerol 3-phosphate + cis-tetradec-7-enoyl-[acyl-carrier protein] (n-C14:1) => acyl carrier protein + 1,2-ditetradec-7-enoyl-sn-glycerol 3-phosphate | cytosol | 2.3.1.51 | WP_000965730.1 or G208_RS35485 | -
CDP-diacylglycerol synthetase (n-C14:1) | CTP + H+ + 1,2-ditetradec-7-enoyl-sn-glycerol 3-phosphate => CDP-1,2-ditetradec-7-enoylglycerol + Diphosphate | cytosol | 2.7.7.41 | G208_RS34495 or WP_000922422.1 | -
CDP-Diacylglycerol pyrophostatase (n-C14:1) | CDP-1,2-ditetradec-7-enoylglycerol + H2O => CMP + 2 H+ + 1,2-ditetradec-7-enoyl-sn-glycerol 3-phosphate | cytosol | 3.6.1.26 | G208_RS43550 or WP_000750762.1 | -
Phosphatidylglycerol synthase (n-C14:1) | CDP-1,2-ditetradec-7-enoylglycerol + Glycerol 3-phosphate => CMP + H+ + Phosphatidylglycerophosphate (ditetradec-7-enoyl, n-C14:1) | cytosol | 2.7.8.5 | G208_RS25590 or WP_001160192.1 | -
phosphatidylglycerol phosphate phosphatase (n-C14:1) | H2O + Phosphatidylglycerophosphate (ditetradec-7-enoyl, n-C14:1) => Phosphatidylglycerol (ditetradec-7-enoyl, n-C14:1) + phosphate | cytosol | 3.1.3.27 | (G208_RS42495 or WP_000154063.1) or (G208_RS26760 or WP_000948651.1) | -
Phosphatidylserine syntase (n-C14:1) | CDP-1,2-ditetradec-7-enoylglycerol + L-serine => CMP + H+ + phosphatidylserine (ditetradec-7-enoyl, n-C14:1) | cytosol | 2.7.8.8 | G208_RS39895 | -
Phosphatidylserine decarboxylase (n-C14:1) | H+ + phosphatidylserine (ditetradec-7-enoyl, n-C14:1) => CO2 + phosphatidylethanolamine (ditetradec-7-enoyl, n-C14:1) | cytosol | 4.1.1.65 | G208_RS32220 | -
Lysophospholipase L1 (2-acylglycerophosphotidate, n-C14:1) | 1-tetradec-7-enoyl-sn-glycerol 3-phosphate + H2O => Glycerol 3-phosphate + H+ + tetradecenoate (n-C14:1) | cytosol | 3.1.1.5 | WP_000487685.1 or G208_RS45980 | -
glycerol-3-phosphate acyltransferase (C16:0) | Glycerol 3-phosphate + Palmitoyl-ACP (n-C16:0ACP) => 1-hexadecanoyl-sn-glycerol 3-phosphate + acyl carrier protein | cytosol | 2.3.1.15 | (G208_RS31640 or WP_001272784.1) or (G208_RS29320 and G208_RS35315) | -
palmitoyl-1-acylglycerol-3-phosphate O-acyltransferase | 1-hexadecanoyl-sn-glycerol 3-phosphate + Palmitoyl-CoA (n-C16:0CoA) => CoA + 1,2-dihexadecanoyl-sn-glycerol 3-phosphate | cytosol | 2.3.1.51 | WP_000965730.1 or G208_RS35485 | -
CDP-diacylglycerol synthetase (n-C16:0) | CTP + H+ + 1,2-dihexadecanoyl-sn-glycerol 3-phosphate => CDP-1,2-dihexadecanoylglycerol + Diphosphate | cytosol | 2.7.7.41 | G208_RS34495 or WP_000922422.1 | -
CDP-Diacylglycerol pyrophostatase (n-C16:0) | CDP-1,2-dihexadecanoylglycerol + H2O => CMP + 2 H+ + 1,2-dihexadecanoyl-sn-glycerol 3-phosphate | cytosol | 3.6.1.26 | G208_RS43550 or WP_000750762.1 | -
Phosphatidylglycerol synthase (n-C16:0) | CDP-1,2-dihexadecanoylglycerol + Glycerol 3-phosphate => CMP + H+ + Phosphatidylglycerophosphate (dihexadecanoyl, n-C16:0) | cytosol | 2.7.8.5 | WP_001160192.1 or G208_RS25590 | -
phosphatidylglycerol phosphate phosphatase (n-C16:0) | H2O + Phosphatidylglycerophosphate (dihexadecanoyl, n-C16:0) => Phosphatidylglycerol (dihexadecanoyl, n-C16:0) + phosphate | cytosol | 3.1.3.27 | (G208_RS42495 or WP_000154063.1) or (WP_000948651.1 or G208_RS26760) | -
Phosphatidylserine syntase (n-C16:0) | CDP-1,2-dihexadecanoylglycerol + L-serine => CMP + H+ + phosphatidylserine (dihexadecanoyl, n-C16:0) | cytosol | 2.7.8.8 | G208_RS39895 | -
Phosphatidylserine decarboxylase (n-C16:0) | H+ + phosphatidylserine (dihexadecanoyl, n-C16:0) => CO2 + phosphatidylethanolamine (dihexadecanoyl, n-C16:0) | cytosol | 4.1.1.65 | G208_RS32220 | -
1-hexadecanoyl-sn-glycerol 3-phosphate O-acyltransferase (n-C16:0) | 1-hexadecanoyl-sn-glycerol 3-phosphate + Palmitoyl-ACP (n-C16:0ACP) => acyl carrier protein + 1,2-dihexadecanoyl-sn-glycerol 3-phosphate | cytosol | 2.3.1.51 | WP_000965730.1 or G208_RS35485 | -
Lysophospholipase L1 (2-acylglycerophosphotidate, n-C16:0) | 1-hexadecanoyl-sn-glycerol 3-phosphate + H2O => Glycerol 3-phosphate + H+ + Hexadecanoate (n-C16:0) | cytosol | 3.1.1.5 | G208_RS45980 or WP_000487685.1 | -
glycerol-3-phosphate acyltransferase (C16:1) | Glycerol 3-phosphate + cis-hexadec-9-enoyl-[acyl-carrier protein] (n-C16:1) => 1-hexadec-9-enoyl-sn-glycerol 3-phosphate + acyl carrier protein | cytosol | 2.3.1.15 | (WP_001272784.1 or G208_RS31640) or (G208_RS29320 and G208_RS35315) | -
1-hexadec-7-enoyl-sn-glycerol 3-phosphate O-acyltransferase (n-C16:1) | 1-hexadec-9-enoyl-sn-glycerol 3-phosphate + cis-hexadec-9-enoyl-[acyl-carrier protein] (n-C16:1) => acyl carrier protein + 1,2-dihexadec-9-enoyl-sn-glycerol 3-phosphate | cytosol | 2.3.1.51 | G208_RS35485 or WP_000965730.1 | -
CDP-diacylglycerol synthetase (n-C16:1) | CTP + H+ + 1,2-dihexadec-9-enoyl-sn-glycerol 3-phosphate => CDP-1,2-dihexadec-9-enoylglycerol + Diphosphate | cytosol | 2.7.7.41 | G208_RS34495 or WP_000922422.1 | -
CDP-Diacylglycerol pyrophostatase (n-C16:1) | CDP-1,2-dihexadec-9-enoylglycerol + H2O => CMP + 2 H+ + 1,2-dihexadec-9-enoyl-sn-glycerol 3-phosphate | cytosol | 3.6.1.26 | WP_000750762.1 or G208_RS43550 | -
Phosphatidylglycerol synthase (n-C16:1) | CDP-1,2-dihexadec-9-enoylglycerol + Glycerol 3-phosphate => CMP + H+ + Phosphatidylglycerophosphate (dihexadec-9-enoyl, n-C16:1) | cytosol | 2.7.8.5 | G208_RS25590 or WP_001160192.1 | -
phosphatidylglycerol phosphate phosphatase (n-C16:1) | H2O + Phosphatidylglycerophosphate (dihexadec-9-enoyl, n-C16:1) => Phosphatidylglycerol (dihexadec-9-enoyl, n-C16:1) + phosphate | cytosol | 3.1.3.27 | (WP_000154063.1 or G208_RS42495) or (WP_000948651.1 or G208_RS26760) | -
Phosphatidylserine syntase (n-C16:1) | CDP-1,2-dihexadec-9-enoylglycerol + L-serine => CMP + H+ + phosphatidylserine (dihexadec-9-enoyl, n-C16:1) | cytosol | 2.7.8.8 | G208_RS39895 | -
Phosphatidylserine decarboxylase (n-C16:1) | H+ + phosphatidylserine (dihexadec-9-enoyl, n-C16:1) => CO2 + phosphatidylethanolamine (dihexadec-9enoyl, n-C16:1) | cytosol | 4.1.1.65 | G208_RS32220 | -
Lysophospholipase L1 (2-acylglycerophosphotidate, n-C16:1) | 1-hexadec-9-enoyl-sn-glycerol 3-phosphate + H2O => Glycerol 3-phosphate + H+ + Hexadecenoate (n-C16:1) | cytosol | 3.1.1.5 | WP_000487685.1 or G208_RS45980 | -
glycerol-3-phosphate acyltransferase (C18:0) | Glycerol 3-phosphate + Octadecanoyl-ACP (n-C18:0ACP) => 1-octadecanoyl-sn-glycerol 3-phosphate + acyl carrier protein | cytosol | 2.3.1.15 | (WP_001272784.1 or G208_RS31640) or (G208_RS29320 and G208_RS35315) | -
stearoyl-1-acylglycerol-3-phosphate O-acyltransferase | 1-octadecanoyl-sn-glycerol 3-phosphate + Stearoyl-CoA (n-C18:0CoA) => CoA + 1,2-dioctadecanoyl-sn-glycerol 3-phosphate | cytosol | 2.3.1.51 | WP_000965730.1 or G208_RS35485 | -
CDP-diacylglycerol synthetase (n-C18:0) | CTP + H+ + 1,2-dioctadecanoyl-sn-glycerol 3-phosphate => CDP-1,2-dioctadecanoylglycerol + Diphosphate | cytosol | 2.7.7.41 | WP_000922422.1 or G208_RS34495 | -
CDP-Diacylglycerol pyrophostatase (n-C18:0) | CDP-1,2-dioctadecanoylglycerol + H2O => CMP + 2 H+ + 1,2-dioctadecanoyl-sn-glycerol 3-phosphate | cytosol | 3.6.1.26 | G208_RS43550 or WP_000750762.1 | -
Phosphatidylglycerol synthase (n-C18:0) | CDP-1,2-dioctadecanoylglycerol + Glycerol 3-phosphate => CMP + H+ + Phosphatidylglycerophosphate (dioctadecanoyl, n-C18:0) | cytosol | 2.7.8.5 | G208_RS25590 or WP_001160192.1 | -
phosphatidylglycerol phosphate phosphatase (n-C18:0) | H2O + Phosphatidylglycerophosphate (dioctadecanoyl, n-C18:0) => Phosphatidylglycerol (dioctadecanoyl, n-C18:0) + phosphate | cytosol | 3.1.3.27 | (WP_000154063.1 or G208_RS42495) or (G208_RS26760 or WP_000948651.1) | -
Phosphatidylserine syntase (n-C18:0) | CDP-1,2-dioctadecanoylglycerol + L-serine => CMP + H+ + phosphatidylserine (dioctadecanoyl, n-C18:0) | cytosol | 2.7.8.8 | G208_RS39895 | -
Phosphatidylserine decarboxylase (n-C18:0) | H+ + phosphatidylserine (dioctadecanoyl, n-C18:0) => CO2 + phosphatidylethanolamine (dioctadecanoyl, n-C18:0) | cytosol | 4.1.1.65 | G208_RS32220 | -
1-octadecanoyl-sn-glycerol 3-phosphate O-acyltransferase (n-C18:0) | 1-octadecanoyl-sn-glycerol 3-phosphate + Octadecanoyl-ACP (n-C18:0ACP) => acyl carrier protein + 1,2-dioctadecanoyl-sn-glycerol 3-phosphate | cytosol | 2.3.1.51 | WP_000965730.1 or G208_RS35485 | -
Lysophospholipase L1 (2-acylglycerophosphotidate, n-C18:0) | 1-octadecanoyl-sn-glycerol 3-phosphate + H2O => Glycerol 3-phosphate + H+ + octadecanoate (n-C18:0) | cytosol | 3.1.1.5 | G208_RS45980 or WP_000487685.1 | -
glycerol-3-phosphate acyltransferase (C18:1) | Glycerol 3-phosphate + cis-octadec-11-enoyl-[acyl-carrier protein] (n-C18:1) => 1-octadec-11-enoyl-sn-glycerol 3-phosphate + acyl carrier protein | cytosol | 2.3.1.15 | (WP_001272784.1 or G208_RS31640) or (G208_RS29320 and G208_RS35315) | -
1-octadec-7-enoyl-sn-glycerol 3-phosphate O-acyltransferase (n-C18:1) | 1-octadec-11-enoyl-sn-glycerol 3-phosphate + cis-octadec-11-enoyl-[acyl-carrier protein] (n-C18:1) => acyl carrier protein + 1,2-dioctadec-11-enoyl-sn-glycerol 3-phosphate | cytosol | 2.3.1.51 | WP_000965730.1 or G208_RS35485 | -
CDP-diacylglycerol synthetase (n-C18:1) | CTP + H+ + 1,2-dioctadec-11-enoyl-sn-glycerol 3-phosphate => CDP-1,2-dioctadec-11-enoylglycerol + Diphosphate | cytosol | 2.7.7.41 | G208_RS34495 or WP_000922422.1 | -
CDP-Diacylglycerol pyrophostatase (n-C18:1) | CDP-1,2-dioctadec-11-enoylglycerol + H2O => CMP + 2 H+ + 1,2-dioctadec-11-enoyl-sn-glycerol 3-phosphate | cytosol | 3.6.1.26 | WP_000750762.1 or G208_RS43550 | -
Phosphatidylglycerol synthase (n-C18:1) | CDP-1,2-dioctadec-11-enoylglycerol + Glycerol 3-phosphate => CMP + H+ + Phosphatidylglycerophosphate (dioctadec-11-enoyl, n-C18:1) | cytosol | 2.7.8.5 | WP_001160192.1 or G208_RS25590 | -
phosphatidylglycerol phosphate phosphatase (n-C18:1) | H2O + Phosphatidylglycerophosphate (dioctadec-11-enoyl, n-C18:1) => Phosphatidylglycerol (dioctadec-11-enoyl, n-C18:1) + phosphate | cytosol | 3.1.3.27 | (G208_RS42495 or WP_000154063.1) or (G208_RS26760 or WP_000948651.1) | -
Phosphatidylserine syntase (n-C18:1) | CDP-1,2-dioctadec-11-enoylglycerol + L-serine => CMP + H+ + phosphatidylserine (dioctadec-11-enoyl, n-C18:1) | cytosol | 2.7.8.8 | G208_RS39895 | -
Phosphatidylserine decarboxylase (n-C18:1) | H+ + phosphatidylserine (dioctadec-11-enoyl, n-C18:1) => CO2 + phosphatidylethanolamine (dioctadec-11-enoyl, n-C18:1) | cytosol | 4.1.1.65 | G208_RS32220 | -
Lysophospholipase L1 (2-acylglycerophosphotidate, n-C18:1) | 1-octadec-11-enoyl-sn-glycerol 3-phosphate + H2O => Glycerol 3-phosphate + H+ + octadecenoate (n-C18:1) | cytosol | 3.1.1.5 | G208_RS45980 or WP_000487685.1 | -
anteisopentadecanoyl-glycerol-3-phosphate O-acyltransferase | fa4coa,Anteiso-C15:0 CoA Anteisopentadecanoyl-CoA + Glycerol 3-phosphate + H+ => 1-anteisopentadecanoyl-sn-glycerol 3-phosphate (12-methyl-tetradecanoyl, anteiso-C15) + CoA | cytosol | 2.3.1.15 | (G208_RS31640 or WP_001272784.1) or (G208_RS35315 and G208_RS29320) | -
anteisopentadecanoyl-1-acylglycerol-3-phosphate O-acyltransferase | 1-anteisopentadecanoyl-sn-glycerol 3-phosphate (12-methyl-tetradecanoyl, anteiso-C15) + fa4coa,Anteiso-C15:0 CoA Anteisopentadecanoyl-CoA => CoA + H+ + 1,2-dianteisopentadecanoyl-sn-glycerol 3-phosphate (12-methyl-tetradecanoyl, anteiso-C15) | cytosol | 2.3.1.51 | WP_000965730.1 or G208_RS35485 | -
anteisopentadecanoyl-phosphatidate cytidylyltransferase | CTP + H+ + 1,2-dianteisopentadecanoyl-sn-glycerol 3-phosphate (12-methyl-tetradecanoyl, anteiso-C15) => CDP-1,2-dianteisopentadecanoylglycerol (12-methyl-tetradecanoyl, anteiso-C15) + Diphosphate | cytosol | 2.7.7.41 | WP_000922422.1 or G208_RS34495 | -
anteisopentadecanoyl-CDPdiacylglycerolsn-glycerol-3-phosphate 3-phosphatidyltransferase | CDP-1,2-dianteisopentadecanoylglycerol (12-methyl-tetradecanoyl, anteiso-C15) + Glycerol 3-phosphate => CMP + H+ + Phosphatidylglycerophosphate (12-methyl-tetradecanoyl, anteiso-C15) | cytosol | 2.7.8.5 | WP_001160192.1 or G208_RS25590 | -
anteisopentadecanoyl-Phosphatidylglycerophosphate phosphohydrolase | H2O + Phosphatidylglycerophosphate (12-methyl-tetradecanoyl, anteiso-C15) => Phosphatidylglycerol (12-methyl-tetradecanoyl, anteiso-C15) + phosphate | cytosol | 3.1.3.27 | (WP_000154063.1 or G208_RS42495) or (WP_000948651.1 or G208_RS26760) | -
anteisopentadecanoyl-CDPdiacylglycerol-serine O-phosphatidyltransferase | CDP-1,2-dianteisopentadecanoylglycerol (12-methyl-tetradecanoyl, anteiso-C15) + L-serine => CMP + H+ + Phosphatidylserine (12-methyl-tetradecanoyl, anteiso-C15) | cytosol | 2.7.8.8 | G208_RS39895 | -
anteisopentadecanoyl-phosphatidylserine decarboxylase | H+ + Phosphatidylserine (12-methyl-tetradecanoyl, anteiso-C15) => CO2 + Phosphatidylethanolamine (12-methyl-tetradecanoyl, anteiso-C15) | cytosol | 4.1.1.65 | G208_RS32220 | -
anteisoheptadecanoyl-glycerol-3-phosphate O-acyltransferase | fa12coa,Anteiso-C17:0 CoA Anteisoheptadecanoyl-CoA + Glycerol 3-phosphate => 1-anteisoheptadecanoyl-sn-glycerol 3-phosphate (14-methyl-hexadecanoyl, anteiso-C17) + CoA | cytosol | 2.3.1.15 | (WP_001272784.1 or G208_RS31640) or (G208_RS29320 and G208_RS35315) | -
anteisoheptadecanoyl-1-acylglycerol-3-phosphate O-acyltransferase | 1-anteisoheptadecanoyl-sn-glycerol 3-phosphate (14-methyl-hexadecanoyl, anteiso-C17) + fa12coa,Anteiso-C17:0 CoA Anteisoheptadecanoyl-CoA => CoA + 1,2-dianteisoheptadecanoyl-sn-glycerol 3-phosphate (14-methyl-hexadecanoyl, anteiso-C17) | cytosol | 2.3.1.51 | G208_RS35485 or WP_000965730.1 | -
anteisoheptadecanoyl-phosphatidate cytidylyltransferase | CTP + H+ + 1,2-dianteisoheptadecanoyl-sn-glycerol 3-phosphate (14-methyl-hexadecanoyl, anteiso-C17) => CDP-1,2-dianteisoheptadecanoylglycerol (14-methyl-hexadecanoyl, anteiso-C17) + Diphosphate | cytosol | 2.7.7.41 | G208_RS34495 or WP_000922422.1 | -
anteisoheptadecanoyl-CDPdiacylglycerolsn-glycerol-3-phosphate 3-phosphatidyltransferase | CDP-1,2-dianteisoheptadecanoylglycerol (14-methyl-hexadecanoyl, anteiso-C17) + Glycerol 3-phosphate => CMP + H+ + Phosphatidylglycerophosphate (14-methyl-hexadecanoyl, anteiso-C17) | cytosol | 2.7.8.5 | WP_001160192.1 or G208_RS25590 | -
anteisoheptadecanoyl-Phosphatidylglycerophosphate phosphohydrolase | H2O + Phosphatidylglycerophosphate (14-methyl-hexadecanoyl, anteiso-C17) => Phosphatidylglycerol (14-methyl-hexadecanoyl, anteiso-C17) + phosphate | cytosol | 3.1.3.27 | (G208_RS42495 or WP_000154063.1) or (WP_000948651.1 or G208_RS26760) | -
anteisoheptadecanoyl-CDPdiacylglycerol-serine O-phosphatidyltransferase | CDP-1,2-dianteisoheptadecanoylglycerol (14-methyl-hexadecanoyl, anteiso-C17) + L-serine => CMP + H+ + Phosphatidylserine (14-methyl-hexadecanoyl, anteiso-C17) | cytosol | 2.7.8.8 | G208_RS39895 | -
anteisoheptadecanoyl-phosphatidylserine decarboxylase | H+ + Phosphatidylserine (14-methyl-hexadecanoyl, anteiso-C17) => CO2 + Phosphatidylethanolamine (14-methyl-hexadecanoyl, anteiso-C17) | cytosol | 4.1.1.65 | G208_RS32220 | -